# Phospholipid Biosynthesis (SMP0462697)

Organism: Escherichia coli (strain ATCC 8739 / DSM 1576 / Crooks)
Category: Metabolite Pathway / Metabolic
Propagated by homology from SMP0001017

## Description
Phospholipids are membrane components in E. coli. The major phospholipids of E. coli are phosphatidylethanolamine, phosphatidylglycerol, and cardiolipin. All phospholipids contain sn-glycerol-3-phosphate esterified with fatty acids at the sn-1 and sn-2 positions. The reaction starts from a glycerone phosphate (dihydroxyacetone phosphate) produced in glycolysis. The glycerone phosphate is transformed into an sn-glycerol 3-phosphate (glycerol 3 phosphate) by NADPH-driven glycerol-3-phosphate dehydrogenase. sn-Glycerol 3-phosphate is transformed to a 1-acyl-sn-glycerol 3-phosphate (lysophosphatidic acid). This can be achieved by an sn-glycerol-3-phosphate acyltransferase that interacts either with a long-chain acyl-CoA or with an acyl-[acp]. The 1-acyl-sn-glycerol 3-phosphate is transformed into a 1,2-diacyl-sn-glycerol 3-phosphate (phosphatidic acid) through a 1-acylglycerol-3-phosphate O-acyltransferase. This compound is then converted into a CPD-diacylglycerol through a CTP phosphatidate cytididyltransferase. CPD-diacylglycerol can be transformed either into an L-1-phosphatidylserine or an L-1-phosphatidylglycerol-phosphate through a phosphatidylserine synthase or a phosphatidylglycerophosphate synthase, respectively. The L-1-phosphatidylserine transforms into L-1-phosphatidylethanolamine through a phosphatidylserine decarboxylase. On the other hand, L-1-phosphatidylglycerol-phosphate gets transformed into an L-1-phosphatidyl-glycerol through a phosphatidylglycerophosphatase. These 2 products combine to produce a cardiolipin and an ethanolamine. The L-1 phosphatidyl-glycerol can also interact with cardiolipin synthase resulting in a glycerol and a cardiolipin.

## References
PMID 8041620, PMID 9278503, PMID 16738553, PMID 10074094, PMID 6251087, PMID 6997313, PMID 1557036, PMID 2995358, PMID 2002065, PMID 9205837, PMID 3042771, PMID 7610040, PMID 2846511, PMID 8940025, PMID 9097039